A KEGG organism pathway
Organism: Bifidobacterium animalis subsp. lactis BLC1 (Prokaryotes > Bacteria > Actinomycetota > Bifidobacterium)
Genes are placed on KEGG's reference pathway by orthology. The organism may not use every step.

Reaction sequence 1
1. D-Glucose 1-phosphate => dTDP-glucose. dTTP + D-Glucose 1-phosphate <=> Diphosphate + dTDP-glucose (R02328, EC 2.7.7.24). Catalysed by glucose-1-phosphate thymidylyltransferase: BLC1_1333.
2. dTDP-glucose => dTDP-4-oxo-6-deoxy-D-glucose. dTDP-glucose <=> dTDP-4-oxo-6-deoxy-D-glucose + H2O (R06513, EC 4.2.1.46). Catalysed by dTDP-glucose 4,6-dehydratase: BLC1_1335.
3. dTDP-4-oxo-6-deoxy-D-glucose <=> dTDP-4-dehydro-beta-L-rhamnose (R06514, EC 5.1.3.13). Catalysed by dTDP-4-dehydrorhamnose 3,5-epimerase/reductase: BLC1_1334.
4. dTDP-4-dehydro-beta-L-rhamnose => dTDP-L-rhamnose. dTDP-L-rhamnose + NADP+ <=> dTDP-4-dehydro-beta-L-rhamnose + NADPH + H+ (R02777, EC 1.1.1.133). Catalysed by dTDP-4-dehydrorhamnose 3,5-epimerase/reductase: BLC1_1334.

Further reactions
  UDP-glucose => UDP-glucuronate. UDP-glucose + H2O + 2 NAD+ <=> UDP-glucuronate + 2 NADH + 2 H+ (R00286, EC 1.1.1.22). Catalysed by UDPglucose 6-dehydrogenase: BLC1_1345.
  D-Mannose 1-phosphate <=> GDP-mannose. GTP + D-Mannose 1-phosphate <=> Diphosphate + GDP-mannose (R00885, EC 2.7.7.13). Catalysed by mannose-1-phosphate guanylyltransferase: BLC1_0280.
  D-Glucose 1-phosphate <=> UDP-glucose. UTP + D-Glucose 1-phosphate <=> Diphosphate + UDP-glucose (R00289, EC 2.7.7.9). Catalysed by UTP--glucose-1-phosphate uridylyltransferase: BLC1_0773.
  N-Acetyl-alpha-D-glucosamine 1-phosphate => UDP-N-acetyl-alpha-D-glucosamine. UTP + N-Acetyl-alpha-D-glucosamine 1-phosphate <=> Diphosphate + UDP-N-acetyl-alpha-D-glucosamine (R00416, EC 2.7.7.23). Catalysed by bifunctional UDP-N-acetylglucosamine pyrophosphorylase / glucosamine-1-phosphate N-acetyltransferase: BLC1_0713.

Other genes on the map
  BLC1_0442: UDP-glucose 4-epimerase [K01784; EC 5.1.3.2]
  BLC1_1457: UDP-galactopyranose mutase [K01854; EC 5.4.99.9]
  BLC1_1356: NAD-dependent epimerase/dehydratase [K08679; EC 5.1.3.6]
  BLC1_0430: mannose-6-phosphate isomerase ManA [K01809; EC 5.3.1.8]

Name of this pathway: O-Antigen nucleotide sugar biosynthesis - Bifidobacterium animalis subsp. lactis BLC1
KEGG pathway bbc00541
Class: Metabolism > Glycan biosynthesis and metabolism

Modules complete in this genome
  dTDP-L-Rha biosynthesis, Glc-1P => dTDP-L-Rha (M00793)
